A KEGG organism pathway
Organism: Salmonella enterica subsp. enterica serovar Pullorum (Prokaryotes > Bacteria > Enterobacteria > Salmonella) (part 1 of 2)
Genes are placed on KEGG's reference pathway by orthology. The organism may not use every step.

Reaction sequence 1:
1. beta-D-Glucose 6-phosphate <=> D-Glucono-1,5-lactone 6-phosphate. beta-D-Glucose 6-phosphate + NADP+ <=> D-Glucono-1,5-lactone 6-phosphate + NADPH + H+ (R02736, EC 1.1.1.363, 1.1.1.49). Catalysed by glucose-6-phosphate 1-dehydrogenase: I137_08030. Alternatively: beta-D-Glucose 6-phosphate + NAD+ <=> D-Glucono-1,5-lactone 6-phosphate + NADH + H+ (R10907, EC 1.1.1.363). Catalysed by glucose-6-phosphate 1-dehydrogenase: I137_08030.
2. D-Glucono-1,5-lactone 6-phosphate <=> 6-Phospho-D-gluconate. D-Glucono-1,5-lactone 6-phosphate + H2O <=> 6-Phospho-D-gluconate (R02035, EC 3.1.1.31). Catalysed by 6-phosphogluconolactonase: I137_09955.
3. 6-Phospho-D-gluconate <=> D-Ribulose 5-phosphate. 6-Phospho-D-gluconate + NADP+ <=> D-Ribulose 5-phosphate + CO2 + NADPH + H+ (R01528, EC 1.1.1.44). Catalysed by 6-phosphogluconate dehydrogenase: I137_03675. Alternatively: 6-Phospho-D-gluconate + NAD+ <=> D-Ribulose 5-phosphate + CO2 + NADH + H+ (R10221, EC 1.1.1.343). Catalysed by 6-phosphogluconate dehydrogenase: I137_03675.
4. D-Ribulose 5-phosphate <=> D-Xylulose 5-phosphate (R01529, EC 5.1.3.1). Catalysed by ribulose-phosphate 3-epimerase: I137_17215, I137_19585.
5. From the product of step 3: D-Ribulose 5-phosphate <=> D-Ribose 5-phosphate. D-Ribose 5-phosphate <=> D-Ribulose 5-phosphate (R01056, EC 5.3.1.6). Catalysed by ribose 5-phosphate isomerase A: I137_14630.
6. D-Ribose 5-phosphate + D-Xylulose 5-phosphate <=> Sedoheptulose 7-phosphate + D-Glyceraldehyde 3-phosphate. Sedoheptulose 7-phosphate + D-Glyceraldehyde 3-phosphate <=> D-Ribose 5-phosphate + D-Xylulose 5-phosphate (R01641, EC 2.2.1.1). Catalysed by transketolase: I137_01840, I137_02520, I137_02525, I137_14695.
7. Sedoheptulose 7-phosphate + D-Glyceraldehyde 3-phosphate <=> D-Erythrose 4-phosphate + D-Fructose 6-phosphate (R08575, EC 2.2.1.2). Catalysed by transaldolase: I137_00025, I137_01845.
8. D-Erythrose 4-phosphate + D-Xylulose 5-phosphate <=> D-Fructose 6-phosphate + D-Glyceraldehyde 3-phosphate. D-Fructose 6-phosphate + D-Glyceraldehyde 3-phosphate <=> D-Erythrose 4-phosphate + D-Xylulose 5-phosphate (R01067, EC 2.2.1.1). Catalysed by transketolase: I137_01840, I137_02520, I137_02525, I137_14695.
9. D-Fructose 6-phosphate <=> alpha-D-Glucose 6-phosphate. alpha-D-Glucose 6-phosphate <=> D-Fructose 6-phosphate (R13199, EC 5.3.1.9). Catalysed by glucose-6-phosphate isomerase: pgi (I137_20155).
10. alpha-D-Glucose 6-phosphate <=> beta-D-Glucose 6-phosphate (R02739, EC 5.1.3.15, 5.3.1.9). Catalysed by glucose-6-phosphate 1-epimerase: I137_05015; glucose-6-phosphate isomerase: pgi.

Reaction sequence 2:
1. 3,4-Dihydroxyphenylacetate <=> 2-Hydroxy-5-carboxymethylmuconate semialdehyde. 3,4-Dihydroxyphenylacetate + Oxygen <=> 2-Hydroxy-5-carboxymethylmuconate semialdehyde (R03303, EC 1.13.11.15). Catalysed by 3,4-dihydroxyphenylacetate 2,3-dioxygenase: I137_08880.
2. 2-Hydroxy-5-carboxymethylmuconate semialdehyde <=> 5-Carboxymethyl-2-hydroxymuconate. 2-Hydroxy-5-carboxymethylmuconate semialdehyde + NAD+ + H2O <=> 5-Carboxymethyl-2-hydroxymuconate + NADH + H+ (R04418, EC 1.2.1.60). Catalysed by 5-carboxymethyl-2-hydroxymuconic-semialdehyde dehydrogenase: I137_08885.
3. 5-Carboxymethyl-2-hydroxymuconate <=> 5-Carboxy-2-oxohept-3-enedioate (R04379, EC 5.3.3.10). Catalysed by 5-carboxymethyl-2-hydroxymuconate isomerase: I137_08875.
4. 5-Carboxy-2-oxohept-3-enedioate <=> 2-Hydroxyhepta-2,4-dienedioate. 5-Carboxy-2-oxohept-3-enedioate <=> 2-Hydroxyhepta-2,4-dienedioate + CO2 (R04380, EC 4.1.1.68). Catalysed by 5-oxopent-3-ene-1,2,5-tricarboxylate decarboxylase / 2-hydroxyhepta-2,4-diene-1,7-dioate isomerase: I137_08890.
5. 2-Hydroxyhepta-2,4-dienedioate <=> 2-Oxohept-3-enedioate. 2-Oxohept-3-enedioate <=> 2-Hydroxyhepta-2,4-dienedioate (R04134, EC 5.3.3.-). Catalysed by 5-oxopent-3-ene-1,2,5-tricarboxylate decarboxylase / 2-hydroxyhepta-2,4-diene-1,7-dioate isomerase: I137_08890.

Reaction sequence 3:
1. Ascorbate <=> L-Ascorbate 6-phosphate. Protein N(pi)-phospho-L-histidine + Ascorbate <=> Protein histidine + L-Ascorbate 6-phosphate (R07671, EC 2.7.1.194). Catalysed by ascorbate PTS system EIIA or EIIAB component: I137_02505, I137_20960; ascorbate PTS system EIIB component: I137_02510, I137_09480, I137_20955; ascorbate PTS system EIIC component: ulaA (I137_02515), I137_09485, I137_20950.
2. L-Ascorbate 6-phosphate <=> 3-Dehydro-L-gulonate 6-phosphate. L-Ascorbate 6-phosphate + H2O <=> 3-Dehydro-L-gulonate 6-phosphate (R07677, EC 3.1.1.-). Catalysed by L-ascorbate 6-phosphate lactonase: I137_20945.
3. 3-Dehydro-L-gulonate 6-phosphate <=> L-Xylulose 5-phosphate. 3-Dehydro-L-gulonate 6-phosphate + H+ <=> L-Xylulose 5-phosphate + CO2 (R07125, EC 4.1.1.85). Catalysed by 3-dehydro-L-gulonate-6-phosphate decarboxylase: ulaD (I137_18665), ulaD (I137_20965).
4. L-Xylulose 5-phosphate <=> L-Ribulose 5-phosphate. L-Ribulose 5-phosphate <=> L-Xylulose 5-phosphate (R03244, EC 5.1.3.22). Catalysed by L-ribulose-5-phosphate 3-epimerase: I137_18660.
5. L-Ribulose 5-phosphate <=> D-Xylulose 5-phosphate (R05850, EC 5.1.3.4). Catalysed by L-ribulose-5-phosphate 4-epimerase: araD (I137_00470), araD (I137_18655), araD (I137_20970).

Reaction sequence 4 (genes listed for only part of it):
1. Oxaloacetate + Propanoyl-CoA <=> 2-Methylcitrate. 2-Methylcitrate + CoA <=> Propanoyl-CoA + Oxaloacetate + H2O (R00931, EC 2.3.3.5). Catalysed by 2-methylcitrate synthase: I137_11850.
2. 2-Methylcitrate <=> 2-Methyl-trans-aconitate. Reaction R11263. No gene is listed for this step.
3. 2-Methyl-trans-aconitate <=> (Z)-But-2-ene-1,2,3-tricarboxylate. Reaction R11264. No gene is listed for this step.
  Alternative to steps 2-3: 2-Methylcitrate <=> (Z)-But-2-ene-1,2,3-tricarboxylate. 2-Methylcitrate <=> (Z)-But-2-ene-1,2,3-tricarboxylate + H2O (R04424, EC 4.2.1.79). Catalysed by 2-methylcitrate dehydratase: prpD (I137_11845).
4. (Z)-But-2-ene-1,2,3-tricarboxylate <=> (2S,3R)-3-Hydroxybutane-1,2,3-tricarboxylate. (2S,3R)-3-Hydroxybutane-1,2,3-tricarboxylate <=> (Z)-But-2-ene-1,2,3-tricarboxylate + H2O (R04425, EC 4.2.1.99). Catalysed by aconitate hydratase A / 2-methylisocitrate dehydratase: I137_06875.
5. (2S,3R)-3-Hydroxybutane-1,2,3-tricarboxylate <=> Succinate. (2S,3R)-3-Hydroxybutane-1,2,3-tricarboxylate <=> Pyruvate + Succinate (R00409, EC 4.1.3.30). Catalysed by isocitrate/methylisocitrate lyase: I137_20055; methylisocitrate lyase: prpB (I137_11855).
6. Succinate <=> Fumarate. Quinone + Succinate <=> Hydroquinone + Fumarate (R02164, EC 1.3.5.1). Catalysed by succinate dehydrogenase iron-sulfur subunit: sdhB (I137_10180); succinate dehydrogenase cytochrome b subunit: I137_10195; succinate dehydrogenase membrane anchor subunit: sdhD (I137_10190); succinate dehydrogenase flavoprotein subunit: I137_20745; succinate dehydrogenase iron-sulfur subunit: I137_20740; succinate dehydrogenase subunit C: I137_20735; succinate dehydrogenase subunit D: I137_20730.
7. Fumarate <=> (S)-Malate. (S)-Malate <=> Fumarate + H2O (R01082, EC 4.2.1.2). Catalysed by fumarate hydratase D: I137_05545; fumarate hydratase, class I: I137_20555; fumarate hydratase subunit alpha: I137_10065; fumarate hydratase subunit beta: I137_10070; fumarate hydratase, class II: fumC (I137_05945).
8. (S)-Malate <=> Oxaloacetate. (S)-Malate + NAD+ <=> Oxaloacetate + NADH + H+ (R00342, EC 1.1.1.37). Catalysed by malate dehydrogenase: I137_16085.

Reaction sequence 5:
1. beta-D-Glucose 6-phosphate <=> D-Glucono-1,5-lactone 6-phosphate. Reaction R02736 (I137_08030), as in step 1 of reaction sequence 1.
2. D-Glucono-1,5-lactone 6-phosphate <=> 6-Phospho-D-gluconate. Reaction R02035 (I137_09955), as in step 2 of reaction sequence 1.
3. 6-Phospho-D-gluconate <=> 2-Dehydro-3-deoxy-6-phospho-D-gluconate. 6-Phospho-D-gluconate <=> 2-Dehydro-3-deoxy-6-phospho-D-gluconate + H2O (R02036, EC 4.2.1.12). Catalysed by phosphogluconate dehydratase: I137_08025.
4. 2-Dehydro-3-deoxy-6-phospho-D-gluconate <=> D-Glyceraldehyde 3-phosphate + Pyruvate (R05605, EC 4.1.2.14). Catalysed by 2-dehydro-3-deoxyphosphogluconate aldolase / (4S)-4-hydroxy-2-oxoglutarate aldolase: I137_08020; 2-dehydro-3-deoxy-phosphogluconate aldolase: I137_18215.

Reaction sequence 6:
1. Nitrate => Nitrite. Nitrite + Acceptor + H2O <=> Nitrate + Reduced acceptor (R00798, EC 1.7.99.-). Catalysed by nitrate reductase / nitrite oxidoreductase, alpha subunit: narZ (I137_07130); nitrate reductase / nitrite oxidoreductase, beta subunit: narH (I137_07125); nitrate reductase gamma subunit: narI (I137_07115); nitrate reductase (cytochrome): I137_02895; nitrate reductase (cytochrome), electron transfer subunit: napB (I137_02905). Alternatively: Nitrate + Hydroquinone <=> Nitrite + Quinone + H2O (R09497, EC 1.7.5.1). Catalysed by nitrate reductase / nitrite oxidoreductase, alpha subunit: narZ; nitrate reductase / nitrite oxidoreductase, beta subunit: narH; nitrate reductase gamma subunit: narI. Alternatively: 2 Ferrocytochrome + Nitrate <=> 2 Ferricytochrome + Nitrite + H2O (R03071, EC 1.9.6.1). Catalysed by nitrate reductase (cytochrome): I137_02895.
2. Nitrite <=> Ammonia. Ammonia + 3 NAD+ + 2 H2O <=> Nitrite + 3 NADH + 3 H+ (R00787, EC 1.7.1.15). Catalysed by nitrite reductase (NADH) large subunit: I137_19640; nitrite reductase (NADH) small subunit: nirD (I137_19635). Alternatively: Ammonia + 2 H2O + 6 Ferricytochrome c <=> Nitrite + 6 Ferrocytochrome c + 6 H+ (R05712, EC 1.7.2.2). Catalysed by nitrite reductase (cytochrome c-552): nrfA (I137_20435).

Reaction sequence 7:
1. Acetyl-CoA <=> Acetyl phosphate. Acetyl-CoA + Orthophosphate <=> CoA + Acetyl phosphate (R00230, EC 2.3.1.8). Catalysed by phosphate acetyltransferase: I137_02535.
2. Acetyl phosphate <=> Acetate. ATP + Acetate <=> ADP + Acetyl phosphate (R00315, EC 2.7.2.1). Catalysed by acetate kinase: I137_02540.

Reaction sequence 8 (genes listed for only part of it):
1. CO2 + D-Ribulose 1,5-bisphosphate <=> 3-Phospho-D-glycerate. Reaction R00024. No gene is listed for this step.
2. 3-Phospho-D-glycerate <=> 3-Phospho-D-glyceroyl phosphate. ATP + 3-Phospho-D-glycerate <=> ADP + 3-Phospho-D-glyceroyl phosphate (R01512, EC 2.7.2.3). Catalysed by phosphoglycerate kinase: I137_14660.
3. 3-Phospho-D-glyceroyl phosphate <=> D-Glyceraldehyde 3-phosphate. D-Glyceraldehyde 3-phosphate + Orthophosphate + NAD+ <=> 3-Phospho-D-glyceroyl phosphate + NADH + H+ (R01061, EC 1.2.1.12). Catalysed by glyceraldehyde 3-phosphate dehydrogenase (phosphorylating): I137_05025.
4. D-Glyceraldehyde 3-phosphate <=> Glycerone phosphate (R01015, EC 5.3.1.1). Catalysed by triosephosphate isomerase (TIM): I137_17210.
5. D-Glyceraldehyde 3-phosphate + Glycerone phosphate <=> D-Fructose 1,6-bisphosphate. D-Fructose 1,6-bisphosphate <=> Glycerone phosphate + D-Glyceraldehyde 3-phosphate (R01068, EC 4.1.2.13). Catalysed by fructose-bisphosphate aldolase, class II: I137_14655; fructose-bisphosphate aldolase, class I: I137_03405.
6. D-Fructose 1,6-bisphosphate <=> D-Fructose 6-phosphate. D-Fructose 1,6-bisphosphate + H2O <=> D-Fructose 6-phosphate + Orthophosphate (R00762, EC 3.1.3.11). Catalysed by fructose-1,6-bisphosphatase I: I137_21110.
7. D-Fructose 6-phosphate + D-Glyceraldehyde 3-phosphate <=> D-Erythrose 4-phosphate + D-Xylulose 5-phosphate. Reaction R01067 (I137_01840, I137_02520, I137_02525, I137_14695), as in step 8 of reaction sequence 1.
8. D-Erythrose 4-phosphate + Glycerone phosphate <=> Sedoheptulose 1,7-bisphosphate. Sedoheptulose 1,7-bisphosphate <=> Glycerone phosphate + D-Erythrose 4-phosphate (R01829, EC 4.1.2.13). Catalysed by fructose-bisphosphate aldolase, class II: I137_14655; fructose-bisphosphate aldolase, class I: I137_03405.
9. From the product of step 7: D-Erythrose 4-phosphate + D-Fructose 6-phosphate <=> Sedoheptulose 7-phosphate + D-Glyceraldehyde 3-phosphate. Reaction R08575 (I137_00025, I137_01845), as in step 7 of reaction sequence 1.
10. From the product of step 8: Sedoheptulose 1,7-bisphosphate <=> Sedoheptulose 7-phosphate. Reaction R01845. No gene is listed for this step.
11. Sedoheptulose 7-phosphate + D-Glyceraldehyde 3-phosphate <=> D-Ribose 5-phosphate + D-Xylulose 5-phosphate. Reaction R01641 (I137_01840, I137_02520, I137_02525, I137_14695), as in step 6 of reaction sequence 1.
12. D-Ribose 5-phosphate <=> D-Ribulose 5-phosphate. Reaction R01056 (I137_14630), as in step 5 of reaction sequence 1.
13. From the product of step 11: D-Xylulose 5-phosphate <=> D-Ribulose 5-phosphate. Reaction R01529 (I137_17215, I137_19585), as in step 4 of reaction sequence 1.
14. D-Ribulose 5-phosphate <=> D-Ribulose 1,5-bisphosphate. ATP + D-Ribulose 5-phosphate <=> ADP + D-Ribulose 1,5-bisphosphate (R01523, EC 2.7.1.19). Catalysed by phosphoribulokinase: I137_19690.

Reaction sequence 9 (genes listed for only part of it):
1. Acetyl-CoA <=> Pyruvate. Reaction R01196 or R10866. No gene is listed for this step.
2. Pyruvate <=> Phosphoenolpyruvate. Reaction R00199 or R00206. No gene is listed for this step.
3. Phosphoenolpyruvate <=> Oxaloacetate. Orthophosphate + Oxaloacetate <=> H2O + Phosphoenolpyruvate + CO2 (R00345, EC 4.1.1.31). Catalysed by phosphoenolpyruvate carboxylase: I137_17005.
4. Oxaloacetate <=> (S)-Malate. Reaction R00342 (I137_16085), as in step 8 of reaction sequence 4.
5. (S)-Malate <=> Fumarate. Reaction R01082 (I137_05545, I137_20555, I137_10065, I137_10070, fumC), as in step 7 of reaction sequence 4.
6. Fumarate <=> Succinate. Reaction R02164 (sdhB, I137_10195, sdhD, I137_20745, I137_20740, I137_20735, I137_20730), as in step 6 of reaction sequence 4.
7. Succinate <=> Succinyl-CoA. ATP + Succinate + CoA <=> ADP + Orthophosphate + Succinyl-CoA (R00405, EC 6.2.1.5). Catalysed by succinyl-CoA synthetase alpha subunit: I137_10160; succinyl-CoA synthetase beta subunit: sucC (I137_10165).
8. Succinyl-CoA <=> 2-Oxoglutarate. Reaction R01197. No gene is listed for this step.
9. 2-Oxoglutarate <=> Isocitrate. Isocitrate + NADP+ <=> 2-Oxoglutarate + CO2 + NADPH + H+ (R00267, EC 1.1.1.42). Catalysed by isocitrate dehydrogenase: I137_04780.
10. Isocitrate <=> cis-Aconitate. Isocitrate <=> cis-Aconitate + H2O (R01900, EC 4.2.1.3). Catalysed by aconitate hydratase A / 2-methylisocitrate dehydratase: I137_06875.
11. cis-Aconitate <=> Citrate. Citrate <=> cis-Aconitate + H2O (R01325, EC 4.2.1.3). Catalysed by aconitate hydratase A / 2-methylisocitrate dehydratase: I137_06875.
12. Citrate <=> (3S)-Citryl-CoA. Reaction R01322. No gene is listed for this step.
13. (3S)-Citryl-CoA <=> Oxaloacetate + Acetyl-CoA. Reaction R00354. No gene is listed for this step.

Reaction sequence 10:
1. Sulfate <=> Adenylyl sulfate. ATP + Sulfate <=> Diphosphate + Adenylyl sulfate (R00529, EC 2.7.7.4). Catalysed by sulfate adenylyltransferase subunit 1: cysN (I137_13970).
2. Adenylyl sulfate <=> 3'-Phosphoadenylyl sulfate. ATP + Adenylyl sulfate <=> ADP + 3'-Phosphoadenylyl sulfate (R00509, EC 2.7.1.25). Catalysed by adenylylsulfate kinase: I137_13965.
3. 3'-Phosphoadenylyl sulfate <=> Sulfite. Thioredoxin + 3'-Phosphoadenylyl sulfate <=> Thioredoxin disulfide + Sulfite + Adenosine 3',5'-bisphosphate (R02021, EC 1.8.4.8). Catalysed by phosphoadenosine phosphosulfate reductase: I137_14025.
4. Sulfite <=> Hydrogen sulfide. Hydrogen sulfide + 3 NADP+ + 3 H2O <=> Sulfite + 3 NADPH + 3 H+ (R00858, EC 1.8.1.2). Catalysed by sulfite reductase (NADPH) flavoprotein alpha-component: cysJ (I137_14035); sulfite reductase (NADPH) hemoprotein beta-component: I137_14030; anaerobic sulfite reductase subunit C: I137_01490.

Reaction sequence 11 (genes listed for only part of it):
1. D-Galacturonate <=> D-Tagaturonate (R01983, EC 5.3.1.12). Catalysed by glucuronate isomerase: I137_15015.
2. D-Tagaturonate <=> D-Altronate. Reaction R02555. No gene is listed for this step.
3. D-Altronate <=> 2-Dehydro-3-deoxy-D-gluconate. D-Altronate <=> 2-Dehydro-3-deoxy-D-gluconate + H2O (R01540, EC 4.2.1.7). Catalysed by altronate dehydratase small subunit: I137_10540; altronate dehydratase large subunit: I137_10535.
4. 2-Dehydro-3-deoxy-D-gluconate <=> 2-Dehydro-3-deoxy-6-phospho-D-gluconate. ATP + 2-Dehydro-3-deoxy-D-gluconate <=> ADP + 2-Dehydro-3-deoxy-6-phospho-D-gluconate (R01541, EC 2.7.1.45). Catalysed by 2-dehydro-3-deoxygluconokinase: I137_18980.
5. 2-Dehydro-3-deoxy-6-phospho-D-gluconate <=> Pyruvate + D-Glyceraldehyde 3-phosphate. Reaction R05605 (I137_08020, I137_18215), as in step 4 of reaction sequence 5.

Further reactions:
  Acetyl-CoA <=> Malonyl-CoA. ATP + Acetyl-CoA + HCO3- <=> ADP + Orthophosphate + Malonyl-CoA (R00742, EC 6.4.1.2). Catalysed by acetyl-CoA carboxylase, biotin carboxylase subunit: I137_16190; acetyl-CoA carboxylase carboxyl transferase subunit alpha: I137_01125; acetyl-CoA carboxylase carboxyl transferase subunit beta: I137_02385.
  3-Hydroxypropionyl-CoA <=> Propenoyl-CoA. 3-Hydroxypropionyl-CoA <=> Propenoyl-CoA + H2O (R03045, EC 4.2.1.17). Catalysed by 3-hydroxyacyl-CoA dehydrogenase / enoyl-CoA hydratase / 3-hydroxybutyryl-CoA epimerase: fadJ (I137_02275); 3-hydroxyacyl-CoA dehydrogenase / enoyl-CoA hydratase / 3-hydroxybutyryl-CoA epimerase / enoyl-CoA isomerase: fadB (I137_16515).
  3-Methylfumaryl-CoA <=> (3S)-Citramalyl-CoA. 3-Methylfumaryl-CoA + H2O <=> (3S)-Citramalyl-CoA (R09282, EC 4.2.1.153). Catalysed by 3-methylfumaryl-CoA hydratase: I137_09615.
  Crotonoyl-CoA <=> (S)-3-Hydroxybutanoyl-CoA. (S)-3-Hydroxybutanoyl-CoA <=> Crotonoyl-CoA + H2O (R03026, EC 4.2.1.17). Catalysed by 3-hydroxyacyl-CoA dehydrogenase / enoyl-CoA hydratase / 3-hydroxybutyryl-CoA epimerase: fadJ; 3-hydroxyacyl-CoA dehydrogenase / enoyl-CoA hydratase / 3-hydroxybutyryl-CoA epimerase / enoyl-CoA isomerase: fadB.
  (S)-3-Hydroxybutanoyl-CoA <=> Acetoacetyl-CoA. (S)-3-Hydroxybutanoyl-CoA + NAD+ <=> Acetoacetyl-CoA + NADH + H+ (R01975, EC 1.1.1.35). Catalysed by 3-hydroxyacyl-CoA dehydrogenase / enoyl-CoA hydratase / 3-hydroxybutyryl-CoA epimerase: fadJ; 3-hydroxyacyl-CoA dehydrogenase / enoyl-CoA hydratase / 3-hydroxybutyryl-CoA epimerase / enoyl-CoA isomerase: fadB.
  Acetoacetyl-CoA <=> Acetyl-CoA. 2 Acetyl-CoA <=> CoA + Acetoacetyl-CoA (R00238, EC 2.3.1.16, 2.3.1.9). Catalysed by acetyl-CoA C-acetyltransferase: I137_14390; acetyl-CoA acyltransferase: fadA (I137_02270).
  Acetaldehyde <=> Acetyl-CoA. Acetaldehyde + CoA + NAD+ <=> Acetyl-CoA + NADH + H+ (R00228, EC 1.2.1.10). Catalysed by acetaldehyde dehydrogenase / alcohol dehydrogenase: I137_07055.
  Oxaloacetate + Acetyl-CoA <=> Citrate. Citrate + CoA <=> Acetyl-CoA + H2O + Oxaloacetate (R00351, EC 2.3.3.1, 2.3.3.5). Catalysed by citrate synthase: gltA (I137_10200); 2-methylcitrate synthase: I137_11850.
  Isocitrate <=> Oxalosuccinate. Isocitrate + NADP+ <=> Oxalosuccinate + NADPH + H+ (R01899, EC 1.1.1.42). Catalysed by isocitrate dehydrogenase: I137_04780.
  Oxalosuccinate <=> 2-Oxoglutarate. Oxalosuccinate <=> 2-Oxoglutarate + CO2 (R00268, EC 1.1.1.42). Catalysed by isocitrate dehydrogenase: I137_04780.
  2-Oxoglutarate <=> L-Glutamate. L-Glutamate + NADP+ + H2O <=> 2-Oxoglutarate + Ammonia + NADPH + H+ (R00248, EC 1.4.1.13, 1.4.1.3, 1.4.1.4). Catalysed by glutamate dehydrogenase (NAD(P)+): I137_07280; glutamate dehydrogenase (NADP+): I137_05120; glutamate synthase (NADPH) large chain: gltB (I137_15940); glutamate synthase (NADPH) small chain: I137_15945.
  Glutarate + 2-Oxoglutarate <=> (S)-2-Hydroxyglutarate + Succinate. Glutarate + 2-Oxoglutarate + Oxygen <=> (S)-2-Hydroxyglutarate + Succinate + CO2 (R12216, EC 1.14.11.64). Catalysed by glutarate dioxygenase: I137_13260.
  L-Lysine <=> D-Lysine (R00460, EC 5.1.1.10). Catalysed by amino-acid racemase: I137_14375.
  2-Oxoadipate <=> (R)-2-Hydroxyglutarate. 2-Oxoadipate + Oxygen <=> (R)-2-Hydroxyglutarate + CO2 (R13011, EC 1.13.11.93). Catalysed by 2-oxoadipate dioxygenase/decarboxylase: I137_06495.
  (R)-2-Hydroxyglutarate <=> 2-Oxoglutarate (R13036, EC 1.1.-.-). Catalysed by (R)-2-hydroxyglutarate dehydrogenase: I137_05440.
  Glycine <=> L-Serine. 5,10-Methylenetetrahydrofolate + Glycine + H2O <=> Tetrahydrofolate + L-Serine (R00945, EC 2.1.2.1). Catalysed by glycine hydroxymethyltransferase: glyA (I137_01465), glyA (I137_17085).
  Hydroxypyruvate <=> D-Glycerate. D-Glycerate + NAD+ <=> Hydroxypyruvate + NADH + H+ (R01388, EC 1.1.1.81). Catalysed by glyoxylate/hydroxypyruvate/2-ketogluconate reductase: I137_18815; glyoxylate/hydroxypyruvate reductase: ghrA (I137_04270).
  D-Glycerate <=> 2-Phospho-D-glycerate. D-Glycerate + ATP <=> 2-Phospho-D-glycerate + ADP (R08572, EC 2.7.1.165). Catalysed by glycerate 2-kinase: I137_01750, I137_11100, I137_14115, I137_15550.
  2-Phospho-D-glycerate <=> Phosphoenolpyruvate. 2-Phospho-D-glycerate <=> Phosphoenolpyruvate + H2O (R00658, EC 4.2.1.11). Catalysed by enolase 1/2/3: eno (I137_14055).
  5-Carboxy-2-pentenoyl-CoA <=> (3S)-3-Hydroxyadipyl-CoA. 5-Carboxy-2-pentenoyl-CoA + H2O <=> (3S)-3-Hydroxyadipyl-CoA (R06942, EC 4.2.1.17). Catalysed by 3-hydroxyacyl-CoA dehydrogenase / enoyl-CoA hydratase / 3-hydroxybutyryl-CoA epimerase: fadJ; 3-hydroxyacyl-CoA dehydrogenase / enoyl-CoA hydratase / 3-hydroxybutyryl-CoA epimerase / enoyl-CoA isomerase: fadB.
  (3S)-3-Hydroxyadipyl-CoA <=> 3-Oxoadipyl-CoA. (3S)-3-Hydroxyadipyl-CoA + NAD+ <=> 3-Oxoadipyl-CoA + NADH + H+ (R06941, EC 1.1.1.35). Catalysed by 3-hydroxyacyl-CoA dehydrogenase / enoyl-CoA hydratase / 3-hydroxybutyryl-CoA epimerase: fadJ; 3-hydroxyacyl-CoA dehydrogenase / enoyl-CoA hydratase / 3-hydroxybutyryl-CoA epimerase / enoyl-CoA isomerase: fadB.
  3-Oxoadipyl-CoA <=> Succinyl-CoA. Succinyl-CoA + Acetyl-CoA <=> CoA + 3-Oxoadipyl-CoA (R00829, EC 2.3.1.16). Catalysed by acetyl-CoA acyltransferase: fadA.
  Acetate <=> Acetyl-CoA. ATP + Acetate + CoA <=> AMP + Diphosphate + Acetyl-CoA (R00235, EC 6.2.1.1). Catalysed by acetyl-CoA synthetase: I137_20430.
  CO2 <=> Formate. CO2 + Hydrogen <=> Formate (R12754, EC 1.17.98.5). Catalysed by formate dehydrogenase (hydrogenase) / hydrogen-dependent carbon dioxide reductase: I137_20475, I137_20480.
  10-Formyltetrahydrofolate <=> 5,10-Methenyltetrahydrofolate. 5,10-Methenyltetrahydrofolate + H2O <=> 10-Formyltetrahydrofolate + H+ (R01655, EC 3.5.4.9). Catalysed by methylenetetrahydrofolate dehydrogenase (NADP+) / methenyltetrahydrofolate cyclohydrolase: I137_11015.
  5,10-Methenyltetrahydrofolate <=> 5,10-Methylenetetrahydrofolate. 5,10-Methylenetetrahydrofolate + NADP+ <=> 5,10-Methenyltetrahydrofolate + NADPH (R01220, EC 1.5.1.5). Catalysed by methylenetetrahydrofolate dehydrogenase (NADP+) / methenyltetrahydrofolate cyclohydrolase: I137_11015.
  5,10-Methylenetetrahydrofolate <=> 5-Methyltetrahydrofolate. 5-Methyltetrahydrofolate + NAD+ <=> 5,10-Methylenetetrahydrofolate + NADH + H+ (R07168, EC 1.5.1.54). Catalysed by methylenetetrahydrofolate reductase (NADH): metF (I137_17065).
  L-Lysine <=> Cadaverine. L-Lysine <=> Cadaverine + CO2 (R00462, EC 4.1.1.18). Catalysed by lysine decarboxylase: I137_01135, I137_01445.
  Cadaverine <=> 5-Aminopentanal. Cadaverine + 2-Oxoglutarate <=> 5-Aminopentanal + L-Glutamate (R12214, EC 2.6.1.82). Catalysed by putrescine aminotransferase: I137_15415.
  (2R)-3-Sulfolactate <=> 3-Sulfopyruvate. (2R)-3-Sulfolactate + NAD+ <=> 3-Sulfopyruvate + NADH + H+ (R07136, EC 1.1.1.37). Catalysed by malate dehydrogenase: I137_16085.
  D-Galactonate <=> 2-Dehydro-3-deoxy-D-galactonate. D-Galactonate <=> 2-Dehydro-3-deoxy-D-galactonate + H2O (R03033, EC 4.2.1.6). Catalysed by galactonate dehydratase: I137_17970.
  L-Aspartate <=> 4-Phospho-L-aspartate. ATP + L-Aspartate <=> ADP + 4-Phospho-L-aspartate (R00480, EC 2.7.2.4). Catalysed by aspartate kinase: I137_20150; bifunctional aspartokinase / homoserine dehydrogenase 1: thrA (I137_00005); bifunctional aspartokinase / homoserine dehydrogenase 2: metL (I137_17115).
  4-Phospho-L-aspartate <=> L-Aspartate 4-semialdehyde. L-Aspartate 4-semialdehyde + Orthophosphate + NADP+ <=> 4-Phospho-L-aspartate + NADPH + H+ (R02291, EC 1.2.1.11). Catalysed by aspartate-semialdehyde dehydrogenase: I137_19320.
  D-Fructose 6-phosphate <=> D-Fructose 1,6-bisphosphate. ATP + D-Fructose 6-phosphate <=> ADP + D-Fructose 1,6-bisphosphate (R00756, EC 2.7.1.11). Catalysed by 6-phosphofructokinase 1: I137_17300; 6-phosphofructokinase 2: I137_05255.
  Oxaloacetate <=> Phosphoenolpyruvate. ATP + Oxaloacetate <=> ADP + Phosphoenolpyruvate + CO2 (R00341, EC 4.1.1.49). Catalysed by phosphoenolpyruvate carboxykinase (ATP): I137_19500.
  (S)-Malate <=> Pyruvate + CO2. (S)-Malate + NADP+ <=> Pyruvate + CO2 + NADPH + H+ (R00216, EC 1.1.1.40). Catalysed by malate dehydrogenase (oxaloacetate-decarboxylating)(NADP+): I137_01850.
  Acetaldehyde <=> Acetate. Acetaldehyde + NADP+ + H2O <=> Acetate + NADPH + H+ (R00711, EC 1.2.1.-). Catalysed by aldehyde dehydrogenase: I137_18640.
  Ethylene glycol <=> Glycolaldehyde. Ethylene glycol + NAD+ <=> Glycolaldehyde + NADH + H+ (R01781, EC 1.1.1.77). Catalysed by lactaldehyde reductase: I137_14175.
  Glycolate <=> Glyoxylate. Glycolate + NADP+ <=> Glyoxylate + NADPH + H+ (R00465, EC 1.1.1.79). Catalysed by glyoxylate/hydroxypyruvate/2-ketogluconate reductase: I137_18815; glyoxylate/hydroxypyruvate reductase: ghrA.
  (S)-Malate <=> Glyoxylate. (S)-Malate + CoA <=> Acetyl-CoA + H2O + Glyoxylate (R00472, EC 2.3.3.9). Catalysed by malate synthase: I137_20050.
  Pyruvate <=> Phosphoenolpyruvate. ATP + Pyruvate <=> ADP + Phosphoenolpyruvate (R00200, EC 2.7.1.40). Catalysed by pyruvate kinase: I137_05505, I137_08040.
  Phosphonoacetaldehyde <=> Acetaldehyde. Phosphonoacetaldehyde + H2O <=> Acetaldehyde + Orthophosphate (R00747, EC 3.11.1.1). Catalysed by phosphonoacetaldehyde hydrolase: I137_11540.
  Pyruvate <=> Acetyl-CoA. Pyruvate + CoA + NAD+ <=> Acetyl-CoA + CO2 + NADH + H+ (R00209, EC 1.2.1.104). Catalysed by pyruvate dehydrogenase E1 component: aceE (I137_00730); dihydrolipoyl dehydrogenase: I137_00740; pyruvate dehydrogenase E2 component (dihydrolipoyllysine-residue acetyltransferase): aceF (I137_00735).
  Pyruvate <=> Acetyl-CoA. Acetyl-CoA + Formate <=> CoA + Pyruvate (R00212, EC 2.3.1.54). Catalysed by formate C-acetyltransferase: I137_09250, I137_15525.
  L-Glutamate <=> L-Glutamine. 2 L-Glutamate + NADP+ <=> L-Glutamine + 2-Oxoglutarate + NADPH + H+ (R00114, EC 1.4.1.13). Catalysed by glutamate synthase (NADPH) large chain: gltB; glutamate synthase (NADPH) small chain: I137_15945.
  L-Glutamate <=> 2-Oxoglutarate. L-Glutamate + NAD+ + H2O <=> 2-Oxoglutarate + Ammonia + NADH + H+ (R00243, EC 1.4.1.3). Catalysed by glutamate dehydrogenase (NAD(P)+): I137_07280.
  2-Oxoglutarate <=> Succinyl-CoA. 2-Oxoglutarate + CoA + NAD+ <=> Succinyl-CoA + CO2 + NADH + H+ (R08549, EC 1.2.1.105). Catalysed by dihydrolipoyl dehydrogenase: I137_00740; 2-oxoglutarate dehydrogenase E2 component (dihydrolipoamide succinyltransferase): I137_10170.
  L-Glutamate <=> L-Glutamyl-tRNA(Glu). tRNA(Glu) + L-Glutamate + ATP <=> L-Glutamyl-tRNA(Glu) + Diphosphate + AMP (R05578, EC 6.1.1.17). Catalysed by glutamyl-tRNA synthetase: gltX (I137_02120).
  L-Glutamyl-tRNA(Glu) <=> (S)-4-Amino-5-oxopentanoate. L-Glutamyl-tRNA(Glu) + NADPH + H+ <=> (S)-4-Amino-5-oxopentanoate + tRNA(Glu) + NADP+ (R04109, EC 1.2.1.70). Catalysed by glutamyl-tRNA reductase: hemA (I137_07195).
  (S)-4-Amino-5-oxopentanoate <=> 5-Aminolevulinate. 5-Aminolevulinate <=> (S)-4-Amino-5-oxopentanoate (R02272, EC 5.4.3.8). Catalysed by glutamate-1-semialdehyde 2,1-aminomutase: I137_00980.
  5-Aminolevulinate <=> Porphobilinogen. 2 5-Aminolevulinate <=> Porphobilinogen + 2 H2O (R00036, EC 4.2.1.24). Catalysed by porphobilinogen synthase: I137_11835.

This pathway is Microbial metabolism in diverse environments - Salmonella enterica subsp. enterica serovar Pullorum.
KEGG pathway seep01120
Class: Pathway map
